One subsystem of AGORA2 Aeromonas veronii AMC35, a genome-scale metabolic model of Aeromonas veronii AMC35, version 2.01: 5 reactions and 4 genes.

1. GD1b synthase
   CMP-N-acetyl-beta-neuraminate(2-) + ganglioside GM1 <-> CMP + GD1b + proton  (cytosol)
   Genes: HMPREF1170_RS06495

2. GD2 synthase
   N-Acetyl-D-galactosaminyl-1,4-beta-N-acetylneuraminyl-2,3-alpha-D- galactosyl-1,4-beta-D-glucosylceramide + CMP-N-acetyl-beta-neuraminate(2-) <-> CMP + GD2 + proton  (cytosol)
   Genes: HMPREF1170_RS06495

3. GQ1 synthase
   CMP-N-acetyl-beta-neuraminate(2-) + GT1a <-> CMP + GQ1 + proton  (cytosol)
   Genes: HMPREF1170_RS06495

4. GT1b synthase
   CMP-N-acetyl-beta-neuraminate(2-) + N-acetylneuraminosyl-D-galactosyl-N-acetyl-D-galactosaminyl-(N-acetylneuraminosyl)-D-galactosyl-D-glucosylceramide dianion <-> CMP + GT1b + proton  (cytosol)
   Genes: HMPREF1170_RS06495

5. Sialidase, Cytosol (Neu2)
   GT1b + Water -> N-acetylneuraminate + GD1b  (cytosol)
   Genes: HMPREF1170_RS15105 or HMPREF1170_RS14195 or HMPREF1170_RS07890

Genes: HMPREF1170_RS06495, HMPREF1170_RS15105, HMPREF1170_RS14195, HMPREF1170_RS07890

Subsystem: O-glycan degradation